Histidine metabolism in Lacticaseibacillus paracasei subsp. paracasei 8700:2
Subsystem of Lactobacillus paracasei subsp. paracasei 8700:2 (Tjmoutinho/Lactobacillus), a genome-scale metabolic model of Lacticaseibacillus paracasei subsp. paracasei 8700:2. It holds 15 reactions and 15 genes.
The model file names no subsystems; reactions are grouped by the subsystem or pathway that their identifiers have in BiGG, VMH, KEGG or MetaCyc, so a group may be only a fragment of its pathway.

1. 5-Amino-2-oxopentanoate:2-oxoglutarate aminotransferase (rxn02320_c), EC 2.6.1.9
   2-Oxoglutarate + L-histidinol-phosphate ⇌ L-Glutamate + imidazole acetol-phosphate  (cytosol)
   Genes: 537973_._8_._peg_._70 or 537973_._8_._peg_._80

2. N-Formyl-L-glutamate amidohydrolase (rxn00375_c), EC 3.5.1.68
   H2O + N-Formyl-L-glutamate ⇌ L-Glutamate + Formate  (cytosol)
   Genes: 537973_._8_._peg_._996

3. N-Formimino-L-glutamate formiminohydrolase (rxn01639_c), EC 3.5.3.8
   L-Glutamate + Formamide → H2O + N-Formimino-L-glutamate  (cytosol)
   Genes: 537973_._8_._peg_._778

4. 5-Formiminotetrahydrofolate:L-glutamate N-formiminotransferase (rxn01641_c), EC 2.1.2.5
   L-Glutamate + 5-Formiminotetrahydrofolate ⇌ Tetrahydrofolate + N-Formimino-L-glutamate  (cytosol)
   Genes: 537973_._8_._peg_._659

5. N-Formyl-L-aspartate amidohydrolase (rxn00376_c), EC 3.5.1.15, 3.5.1.8
   H2O + N-Formyl-L-aspartate ⇌ L-Aspartate + Formate  (cytosol)
   Genes: 537973_._8_._peg_._1609

6. 1-(5-phospho-D-ribosyl)-ATP:diphosphate phospho-alpha-D-ribosyl-transferase (rxn00789_c), EC 2.4.2.17
   ATP + PRPP → PPi + H+ + Phosphoribosyl-ATP  (cytosol)
   Genes: 537973_._8_._peg_._71

7. Phosphoribosyl-ATP pyrophosphohydrolase (rxn02834_c), EC 3.6.1.31
   H2O + Phosphoribosyl-ATP → PPi + 2 H+ + Phosphoribosyl-AMP  (cytosol)
   Genes: 537973_._8_._peg_._78 and 537973_._8_._peg_._79

8. 1-(5-phospho-D-ribosyl)-AMP 1,6-hydrolase (rxn02835_c), EC 3.5.4.19
   H2O + Phosphoribosyl-AMP ⇌ phosphoribosylformiminoaicar-phosphate  (cytosol)
   Genes: 537973_._8_._peg_._78 and 537973_._8_._peg_._79

9. N-(5'-Phospho-D-ribosylformimino)-5-amino-1- (5''-phospho-D-ribosyl)-4-imidazolecarboxamide ketol-isomerase (rxn03175_c), EC 5.3.1.16
   H+ + phosphoribosylformiminoaicar-phosphate ⇌ phosphoribulosylformimino-AICAR-phosphate  (cytosol)
   Genes: 537973_._8_._peg_._76

10. Imidazole-glycerol-3-phosphate synthase (rxn03135_c), EC 2.4.2.-, 4.1.3.-, 4.3.2.10
   L-Glutamine + phosphoribulosylformimino-AICAR-phosphate → L-Glutamate + 2 H+ + D-erythro-imidazol-glycerol-phosphate + AICAR  (cytosol)
   Genes: 537973_._8_._peg_._77

11. D-erythro-1-(Imidazol-4-yl)glycerol 3-phosphate hydro-lyase (rxn02473_c), EC 4.2.1.19
   D-erythro-imidazol-glycerol-phosphate → H2O + imidazole acetol-phosphate  (cytosol)
   Genes: 537973_._8_._peg_._74

12. L-Histidinol-phosphate phosphohydrolase (rxn02160_c), EC 3.1.3.15
   H2O + L-histidinol-phosphate → Phosphate + L-Histidinol  (cytosol)
   Genes: 537973_._8_._peg_._287

13. L-Histidinol:NAD+ oxidoreductase (rxn02159_c), EC 1.1.1.23
   NAD + L-Histidinol ⇌ NADH + H+ + L-Histidinal  (cytosol)
   Genes: 537973_._8_._peg_._73 or 537973_._8_._peg_._73

14. L-Histidinal:NAD+ oxidoreductase (rxn00863_c), EC 1.1.1.23
   H2O + NAD + L-Histidinal → NADH + 2 H+ + L-Histidine  (cytosol)
   Genes: 537973_._8_._peg_._73 or 537973_._8_._peg_._73

15. beta-Alanyl-N(pai)-methyl-L-histidine hydrolase (rxn02353_c), EC 3.4.13.20, 3.4.13.5
   H2O + Anserine ⇌ beta-Alanine + 1-Methylhistidine  (cytosol)
   Genes: 537973_._8_._peg_._2736